Model Exported from COBRA Toolbox (emilpaulitz/PCM): MetaCyc:Calvin-Benson-Bassham cycle
Organism: an organism or community that the file does not name
11 reactions and 30 genes.

reaction | equation | compartment | EC | gene rule | PMID
D-Fructose-1,6-bisphosphate 1-phosphohydrolase | H2O, water + Fructose 1,6-bisphosphate => Orthophosphate + 2 H+, proton + D-Fructose 6-phosphate | chloroplast | 3.1.3.11 | LOC120074274 or LOC120074415 or lcl_NC_052351.1_prot_XP_038883460.1_2097 or lcl_NC_052351.1_prot_XP_038883461.1_2098 | -
D-glyceraldehyde-3-phosphate:NADP+ oxidoreductase (phosphorylating) | NADPH + H+, proton + 3-Phospho-D-glyceroyl phosphate => NADP+ + Orthophosphate + Glyceraldehyde 3-phosphate | chloroplast | 1.2.1.13, 1.2.1.59 | (lcl_NC_052349.1_prot_XP_038892880.1_1845 and lcl_NC_052357.1_prot_XP_038899767.1_2843) or (lcl_NC_052357.1_prot_XP_038899767.1_2843 and lcl_NC_052349.1_prot_XP_038892880.1_1845) | -
D-glyceraldehyde-3-phosphate aldose-ketose-isomerase | Glyceraldehyde 3-phosphate <=> Dihydroxyacetone phosphate | chloroplast | 5.3.1.1 | LOC120089284 or lcl_NC_052358.1_prot_XP_038902633.1_1892 | -
D-fructose-1,6-bisphosphate D-glyceraldehyde-3-phosphate-lyase (glycerone-phosphate-forming) | Fructose 1,6-bisphosphate <=> 4 H+, proton + Dihydroxyacetone phosphate + Glyceraldehyde 3-phosphate | chloroplast | 4.1.2.13 | LOC120068269 or LOC120088277 or lcl_NC_052358.1_prot_XP_038901391.1_1934 or lcl_NC_052360.1_prot_XP_038875914.1_859 | -
D-Fructose 6-phosphate:D-glyceraldehyde-3-phosphate glycolaldehyde transferase | D-Fructose 6-phosphate + Glyceraldehyde 3-phosphate <=> 2 H+, proton + Xylulose 5-phosphate + Erythrose 4-phosphate | chloroplast | 2.2.1.1 | LOC120067275 or LOC120080888 or lcl_NC_052349.1_prot_XP_038891486.1_251 or lcl_NC_052360.1_prot_XP_038874737.1_2598 | -
D-Ribulose-5-phosphate 3-epimerase | Ribulose 5-phosphate <=> Xylulose 5-phosphate | chloroplast | 5.1.3.1 | LOC120083898 or lcl_NC_052356.1_prot_XP_038895735.1_1141 | -
sedoheptulose 1,7-bisphosphate D-glyceraldehyde-3-phosphate-lyase | Sedoheptulose 1,7-bisphosphate <=> Dihydroxyacetone phosphate + Erythrose 4-phosphate | chloroplast | 4.1.2.13 | LOC120068269 or LOC120088277 or lcl_NC_052358.1_prot_XP_038901391.1_1934 or lcl_NC_052360.1_prot_XP_038875914.1_859 | -
Sedoheptulose 1,7-bisphosphate 1-phosphohydrolase | H2O, water + Sedoheptulose 1,7-bisphosphate => Orthophosphate + Sedoheptulose 7-phosphate | chloroplast | 3.1.3.11, 3.1.3.37 | LOC120074274 or LOC120074415 or LOC120081869 | -
Ru5P kinase | Adenosine 5-triphosphate + Ribulose 5-phosphate => Adenosine 5-diphosphate + H+, proton + Ribulose 1,5-bisphosphate | chloroplast | 2.7.1.19 | LOC120077869 or LOC120081424 | -
ATP:3-phospho-D-glycerate 1-phosphotransferase | Adenosine 5-triphosphate + 3-Phosphoglycerate <=> Adenosine 5-diphosphate + 3-Phospho-D-glyceroyl phosphate | chloroplast | 2.7.2.3 | LOC120088434 or lcl_NC_052353.1_prot_XP_038888438.1_1997 or lcl_NC_052353.1_prot_XP_038888461.1_1998 or lcl_NC_052358.1_prot_XP_038901653.1_939 | -
RuBisCO | H2O, water + CO2, carbon dioxide + Ribulose 1,5-bisphosphate => 2 H+, proton + 2 3-Phosphoglycerate + rubisco carboxylation/oxygenation constraint | chloroplast | 4.1.1.39 | (rbcL_GeneID:65340035_ribulose and At1g67090) or (rbcL_GeneID:65340035_ribulose and At5g38410) or (rbcL_GeneID:65340035_ribulose and At5g38420) or (rbcL_GeneID:65340035_ribulose and At5g38430) | -

Genes: LOC120074274, LOC120074415, lcl_NC_052351.1_prot_XP_038883460.1_2097, lcl_NC_052351.1_prot_XP_038883461.1_2098, LOC120089284, lcl_NC_052358.1_prot_XP_038902633.1_1892, lcl_NC_052349.1_prot_XP_038892880.1_1845, lcl_NC_052357.1_prot_XP_038899767.1_2843, LOC120067275, LOC120080888, lcl_NC_052349.1_prot_XP_038891486.1_251, lcl_NC_052360.1_prot_XP_038874737.1_2598, LOC120068269, LOC120088277, lcl_NC_052358.1_prot_XP_038901391.1_1934, lcl_NC_052360.1_prot_XP_038875914.1_859, LOC120088434, lcl_NC_052353.1_prot_XP_038888438.1_1997, lcl_NC_052353.1_prot_XP_038888461.1_1998, lcl_NC_052358.1_prot_XP_038901653.1_939, LOC120083898, lcl_NC_052356.1_prot_XP_038895735.1_1141, LOC120081869, rbcL_GeneID:65340035_ribulose, At1g67090, At5g38410, At5g38420, At5g38430, LOC120077869, LOC120081424